One subsystem of NL_bin_10_pep (JianfengLiu1/Biohydrogen_GEMs_iMeta), a genome-scale metabolic model of an organism or community that the file does not name: 3 reactions and 1 gene.
The model file names no subsystems; reactions are grouped by the subsystem or pathway that their identifiers have in BiGG, VMH, KEGG or MetaCyc, so a group may be only a fragment of its pathway.

1. FORMCOAL
   ATP + CoA + Formate <-> AMP + Formyl-CoA(4-) + Diphosphate  (cytosol)

2. CMCBTFL
   Carboxymycobactin T (R=8 carbon, final carbon is carboxyl group) [cytosol] + Iron (Fe3+) [extracellular space] -> Iron(III) chelated carboxymycobactin T (R=8 carbon, final carbon is carboxyl group) [cytosol]
   Genes: NL_bin_10_GM000494

3. CMCBTFU
   Iron(III) chelated carboxymycobactin T (R=8 carbon, final carbon is carboxyl group) -> Carboxymycobactin T (R=8 carbon, final carbon is carboxyl group) + Iron (Fe3+) + H+  (cytosol)
   Genes: NL_bin_10_GM000494

Subsystem: Redox Metabolism